One subsystem of 1196163.3 (emmamglass/PATHGENN), a genome-scale metabolic model of Listeria monocytogenes serotype 1/2b str. 10-0810: 4 reactions and 3 genes.
The model file names no subsystems; reactions are grouped by the subsystem or pathway that their identifiers have in BiGG, VMH, KEGG or MetaCyc, so a group may be only a fragment of its pathway.
The model names genes by KEGG entries, such as lmf:LMOf2365_1173. These are probably homologs, not this organism's own genes.

1. Propanal:Nad+ Oxidoreductase (Coa-Acylating), EC 1.2.1.-, 1.2.1.87
   NAD + CoA + Propanal ⇌ NADH + H+ + Propionyl-CoA  (cytosol)
   Genes: lmf:LMOf2365_1173

2. 4-Methylcatechol:oxygen 2,3-oxidoreductase(decyclizing), EC 1.13.11.2
   4-Methylcatechol + O2 → 2-Hydroxy-5-methyl-cis,cis-muconic semialdehyde + H+  (cytosol)
   Genes: lmoj:LM220_02680

3. 3-Methylcatechol:oxygen 2,3-oxidoreductase(decyclizing), EC 1.13.11.2
   3-Methylcatechol + O2 → 2-Hydroxy-6-oxo-hept-2,4-dienoate + H+  (cytosol)
   Genes: lmoj:LM220_02680

4. 2-Hydroxy-5-Methyl-Cis,Cis-Muconate 2-Oxo-5-Methyl-Cis-Muconate Isomerase, EC 5.3.2.-
   2-Hydroxy-5-methyl-cis,cis-muconate ⇌ 2-Oxo-5-methyl-cis-muconate  (cytosol)
   Genes: lmf:LMOf2365_2536

Genes: lmf:LMOf2365_1173, lmoj:LM220_02680, lmf:LMOf2365_2536

Subsystem: Xylene degradation